ISOBILE-BIOSYN in an organism or community that the file does not name
Subsystem of filtered-Reactions.tbl (DriesClose/Validation-PaRMMoSaHN), a genome-scale metabolic model of an organism or community that the file does not name. It holds 4 reactions and 3 genes.

reaction | equation | compartment | EC | gene rule | PMID
3alpha-Hydroxy-5beta-cholanate:NAD+ oxidoreductase | NAD + Lithocholate <=> H+ + NADH + 3-Oxo-5beta-cholanate | cytosol | 1.1.1.52 | EGBHEG_12445 or EGBHEG_18890 or EGBHEG_23375 | -
lithocholate dehydrogenase | NADP + Lithocholate <=> H+ + NADPH + 3-Oxo-5beta-cholanate | cytosol | 1.1.1.392 | EGBHEG_12445 or EGBHEG_18890 or EGBHEG_23375 | -
3alpha-hydroxycholanate dehydrogenase (NADP+) utilizing DCA | NADP + Deoxycholate <=> H+ + NADPH + (5beta,12alpha)-12-hydroxy-3-oxocholan-24-oate | cytosol | 1.1.1.392 | EGBHEG_12445 or EGBHEG_18890 or EGBHEG_23375 | -
3alpha-hydroxycholanate dehydrogenase (NAD+) utilizing DCA | NAD + Deoxycholate <=> H+ + NADH + (5beta,12alpha)-12-hydroxy-3-oxocholan-24-oate | cytosol | - | EGBHEG_12445 or EGBHEG_18890 or EGBHEG_23375 | -